Carbon metabolism - Spiroplasma sp. NBRC 100390
KEGG pathway sprn01200
Organism: Spiroplasma sp. NBRC 100390 (Prokaryotes > Bacteria > Mycoplasmatota > Spiroplasma)
Genes are placed on KEGG's reference pathway by orthology. The organism may not use every step.
Class: Pathway map

Carbon metabolism is the most basic aspect of life. This map presents an overall view of central carbon metabolism, where the number of carbons is shown for each compound denoted by a circle, excluding a cofactor (CoA, CoM, THF, or THMPT) that is replaced by an asterisk. The map contains carbon utilization pathways of glycolysis (map00010), pentose phosphate pathway (map00030), and citrate cycle (map00020), and six known carbon fixation pathways (map00710 and map00720) as well as some pathways of methane metabolism (map00680). The six carbon fixation pathways are: (1) reductive pentose phosphate cycle (Calvin cycle) in plants and cyanobacteria that perform oxygenic photosynthesis, (2) reductive citrate cycle in photosynthetic green sulfur bacteria and some chemolithoautotrophs, (3) 3-hydroxypropionate bi-cycle in photosynthetic green nonsulfur bacteria, two variants of 4-hydroxybutyrate pathways in Crenarchaeota called (4) hydroxypropionate-hydroxybutyrate cycle and (5) dicarboxylate-hydroxybutyrate cycle, and (6) reductive acetyl-CoA pathway in methanogenic bacteria.

Glycolysis (Embden-Meyerhof pathway), glucose => pyruvate (module M00001, complete in this genome):
(1) alpha-D-Glucose => alpha-D-Glucose 6-phosphate. ATP + alpha-D-Glucose <=> ADP + alpha-D-Glucose 6-phosphate (R01786, EC 2.7.1.2). Catalysed by glucokinase: glk (S100390_v1c00760).
(2) alpha-D-Glucose 6-phosphate <=> D-Fructose 6-phosphate (R13199, EC 5.3.1.9). Catalysed by glucose-6-phosphate isomerase: pgi (S100390_v1c01850).
(3) D-Fructose 6-phosphate => D-Fructose 1,6-bisphosphate. ATP + D-Fructose 6-phosphate <=> ADP + D-Fructose 1,6-bisphosphate (R00756, EC 2.7.1.11). Catalysed by 6-phosphofructokinase 1: pfkA (S100390_v1c06940).
(4) D-Fructose 1,6-bisphosphate <=> Glycerone phosphate + D-Glyceraldehyde 3-phosphate (R01068, EC 4.1.2.13). Catalysed by fructose-bisphosphate aldolase, class II: fbaA (S100390_v1c10240).
(5) Glycerone phosphate <=> D-Glyceraldehyde 3-phosphate. D-Glyceraldehyde 3-phosphate <=> Glycerone phosphate (R01015, EC 5.3.1.1). Catalysed by triosephosphate isomerase (TIM): tpiA (S100390_v1c01330).
(6) D-Glyceraldehyde 3-phosphate <=> 3-Phospho-D-glyceroyl phosphate. D-Glyceraldehyde 3-phosphate + Orthophosphate + NAD+ <=> 3-Phospho-D-glyceroyl phosphate + NADH + H+ (R01061, EC 1.2.1.12). Catalysed by glyceraldehyde 3-phosphate dehydrogenase (phosphorylating): gap (S100390_v1c01480).
(7) 3-Phospho-D-glyceroyl phosphate <=> 3-Phospho-D-glycerate. ATP + 3-Phospho-D-glycerate <=> ADP + 3-Phospho-D-glyceroyl phosphate (R01512, EC 2.7.2.3). Catalysed by phosphoglycerate kinase: pgk (S100390_v1c01240).
(8) 3-Phospho-D-glycerate <=> 2-Phospho-D-glycerate. 2-Phospho-D-glycerate <=> 3-Phospho-D-glycerate (R01518, EC 5.4.2.12). Catalysed by 2,3-bisphosphoglycerate-independent phosphoglycerate mutase: gpmI (S100390_v1c02960).
(9) 2-Phospho-D-glycerate <=> Phosphoenolpyruvate. 2-Phospho-D-glycerate <=> Phosphoenolpyruvate + H2O (R00658, EC 4.2.1.11). Catalysed by enolase 1/2/3: eno (S100390_v1c08260).
(10) Phosphoenolpyruvate => Pyruvate. ATP + Pyruvate <=> ADP + Phosphoenolpyruvate (R00200, EC 2.7.1.40). Catalysed by pyruvate kinase: pyk (S100390_v1c06930).

Phosphate acetyltransferase-acetate kinase pathway, acetyl-CoA => acetate (module M00579, complete in this genome):
(1) Acetyl-CoA <=> Acetyl phosphate. Acetyl-CoA + Orthophosphate <=> CoA + Acetyl phosphate (R00230, EC 2.3.1.8). Catalysed by phosphate acetyltransferase: pta (S100390_v1c08370).
(2) Acetyl phosphate <=> Acetate. ATP + Acetate <=> ADP + Acetyl phosphate (R00315, EC 2.7.2.1). Catalysed by acetate kinase: ackA (S100390_v1c08360).

Reductive pentose phosphate cycle (Calvin cycle) (module M00165, partly present):
(1) CO2 + D-Ribulose 1,5-bisphosphate => 3-Phospho-D-glycerate. Reaction R00024. No gene is listed for this step.
(2) 3-Phospho-D-glycerate <=> 3-Phospho-D-glyceroyl phosphate. Reaction R01512 (pgk), as in step 7 of module M00001.
(3) 3-Phospho-D-glyceroyl phosphate <=> D-Glyceraldehyde 3-phosphate. Reaction R01061 (gap), as in step 6 of module M00001.
(4) D-Glyceraldehyde 3-phosphate <=> Glycerone phosphate. Reaction R01015 (tpiA), as in step 5 of module M00001.
(5) D-Glyceraldehyde 3-phosphate + Glycerone phosphate <=> D-Fructose 1,6-bisphosphate. Reaction R01068 (fbaA), as in step 4 of module M00001.
(6) D-Fructose 1,6-bisphosphate => D-Fructose 6-phosphate. D-Fructose 1,6-bisphosphate + H2O <=> D-Fructose 6-phosphate + Orthophosphate (R00762, EC 3.1.3.11). Catalysed by fructose-1,6-bisphosphatase II: glpX (S100390_v1c09180).
(7) D-Fructose 6-phosphate + D-Glyceraldehyde 3-phosphate <=> D-Erythrose 4-phosphate + D-Xylulose 5-phosphate (R01067, EC 2.2.1.1). Catalysed by transketolase: tkt (S100390_v1c04460), tkt (S100390_v1c05710).
(8) D-Erythrose 4-phosphate + Glycerone phosphate => Sedoheptulose 1,7-bisphosphate. Sedoheptulose 1,7-bisphosphate <=> Glycerone phosphate + D-Erythrose 4-phosphate (R01829, EC 4.1.2.13). Catalysed by fructose-bisphosphate aldolase, class II: fbaA.
(9) From the product of step 7: D-Erythrose 4-phosphate + D-Fructose 6-phosphate <=> Sedoheptulose 7-phosphate + D-Glyceraldehyde 3-phosphate. Reaction R08575. No gene is listed for this step.
(10) From the product of step 8: Sedoheptulose 1,7-bisphosphate => Sedoheptulose 7-phosphate. Reaction R01845. No gene is listed for this step.
(11) Sedoheptulose 7-phosphate + D-Glyceraldehyde 3-phosphate <=> D-Ribose 5-phosphate + D-Xylulose 5-phosphate (R01641, EC 2.2.1.1). Catalysed by transketolase: tkt.
(12) D-Ribose 5-phosphate <=> D-Ribulose 5-phosphate (R01056, EC 5.3.1.6). Catalysed by ribose 5-phosphate isomerase B: rpiB (S100390_v1c01120).
(13) From the product of step 11: D-Xylulose 5-phosphate <=> D-Ribulose 5-phosphate. D-Ribulose 5-phosphate <=> D-Xylulose 5-phosphate (R01529, EC 5.1.3.1). Catalysed by ribulose-phosphate 3-epimerase: rpe (S100390_v1c04930), rpe (S100390_v1c08540).
(14) D-Ribulose 5-phosphate => D-Ribulose 1,5-bisphosphate. Reaction R01523. No gene is listed for this step.

Further reactions:
- Glycine => L-Serine. 5,10-Methylenetetrahydrofolate + Glycine + H2O <=> Tetrahydrofolate + L-Serine (R00945, EC 2.1.2.1). Catalysed by glycine hydroxymethyltransferase: glyA (S100390_v1c09990).
- Glycine => Ammonia. Glycine + Tetrahydrofolate + NAD+ <=> 5,10-Methylenetetrahydrofolate + Ammonia + CO2 + NADH + H+ (R01221, EC 1.4.1.27). Catalysed by dihydrolipoyl dehydrogenase: pdhD (S100390_v1c02780).
- Formate + Tetrahydrofolate => 10-Formyltetrahydrofolate. Tetrahydrofolate + Formate + ATP <=> ADP + Orthophosphate + 10-Formyltetrahydrofolate (R00943, EC 6.3.4.3). Catalysed by formate--tetrahydrofolate ligase: fhs (S100390_v1c06580).
- 10-Formyltetrahydrofolate => 5,10-Methenyltetrahydrofolate. 5,10-Methenyltetrahydrofolate + H2O <=> 10-Formyltetrahydrofolate + H+ (R01655, EC 3.5.4.9). Catalysed by methylenetetrahydrofolate dehydrogenase (NADP+) / methenyltetrahydrofolate cyclohydrolase: folD (S100390_v1c06600).
- 5,10-Methenyltetrahydrofolate => 5,10-Methylenetetrahydrofolate. 5,10-Methylenetetrahydrofolate + NADP+ <=> 5,10-Methenyltetrahydrofolate + NADPH (R01220, EC 1.5.1.5). Catalysed by methylenetetrahydrofolate dehydrogenase (NADP+) / methenyltetrahydrofolate cyclohydrolase: folD.
- 2-Dehydro-3-deoxy-6-phospho-D-gluconate <=> D-Glyceraldehyde 3-phosphate + Pyruvate (R05605, EC 4.1.2.14). Catalysed by 2-dehydro-3-deoxyphosphogluconate aldolase / (4S)-4-hydroxy-2-oxoglutarate aldolase: kdgA (S100390_v1c04470).
- Dihydrolipoylprotein => Lipoylprotein. Dihydrolipoylprotein + NAD+ <=> Lipoylprotein + NADH + H+ (R03815, EC 1.8.1.4). Catalysed by dihydrolipoyl dehydrogenase: pdhD.
- D-Ribose 5-phosphate <=> 5-Phospho-alpha-D-ribose 1-diphosphate. ATP + D-Ribose 5-phosphate <=> AMP + 5-Phospho-alpha-D-ribose 1-diphosphate (R01049, EC 2.7.6.1). Catalysed by ribose-phosphate pyrophosphokinase: prsA (S100390_v1c01150).
- Pyruvate => Acetyl-CoA. Pyruvate + CoA + NAD+ <=> Acetyl-CoA + CO2 + NADH + H+ (R00209, EC 1.2.1.104). Catalysed by pyruvate dehydrogenase E1 component subunit alpha: pdhA (S100390_v1c02750); pyruvate dehydrogenase E1 component subunit beta: pdhB (S100390_v1c02760); dihydrolipoyl dehydrogenase: pdhD; pyruvate dehydrogenase E2 component (dihydrolipoyllysine-residue acetyltransferase): pdhC (S100390_v1c02770).
- D-Glyceraldehyde 3-phosphate => 3-Phospho-D-glycerate. D-Glyceraldehyde 3-phosphate + NADP+ + H2O <=> 3-Phospho-D-glycerate + NADPH + H+ (R01058, EC 1.2.1.9). Catalysed by glyceraldehyde-3-phosphate dehydrogenase (NADP+): gapN (S100390_v1c03700).
- 2-Oxoglutarate => Succinyl-CoA. 2-Oxoglutarate + CoA + NAD+ <=> Succinyl-CoA + CO2 + NADH + H+ (R08549, EC 1.2.1.105). Catalysed by dihydrolipoyl dehydrogenase: pdhD.
- alpha-D-Glucose 6-phosphate <=> beta-D-Fructose 6-phosphate (R02740, EC 5.3.1.9). Catalysed by glucose-6-phosphate isomerase: pgi.
- L-Serine => Ammonia + Pyruvate. L-Serine <=> Pyruvate + Ammonia (R00220, EC 4.3.1.19). Catalysed by threonine dehydratase: ilvA (S100390_v1c04560).
- Ammonia => Carbamoyl phosphate. ATP + Ammonia + HCO3- <=> ADP + Carbamoyl phosphate + H2O (R00150, EC 2.7.2.2). Catalysed by carbamate kinase: arcC (S100390_v1c01800).

Modules complete in this genome:
- Glycolysis, core module involving three-carbon compounds (M00002)
- PRPP biosynthesis, ribose-5P => PRPP (M00005)
- Glycolysis (Embden-Meyerhof pathway), glucose => pyruvate (M00001)
- Phosphate acetyltransferase-acetate kinase pathway, acetyl-CoA => acetate (M00579)
- Pyruvate oxidation, pyruvate => acetyl-CoA (M00307)
